KBase model GCF_001652465.1: Histidine metabolism
Organism: Microbacterium aurantiacum
12 reactions and 15 genes.
The model file names no subsystems; reactions are grouped by the subsystem or pathway that their identifiers have in BiGG, VMH, KEGG or MetaCyc, so a group may be only a fragment of its pathway.

1. 5-Amino-2-oxopentanoate:2-oxoglutarate aminotransferase, EC 2.6.1.9
   2-Oxoglutarate + L-histidinol-phosphate <-> L-Glutamate + imidazole acetol-phosphate  (cytosol)
   Genes: A8L33_RS03070 and A8L33_RS08585

2. N-Formimino-L-glutamate formiminohydrolase, EC 3.5.3.8
   L-Glutamate + Formamide -> H2O + N-Formimino-L-glutamate  (cytosol)
   Genes: A8L33_RS12990

3. 1-(5-phospho-D-ribosyl)-ATP:diphosphate phospho-alpha-D-ribosyl-transferase, EC 2.4.2.17
   ATP + PRPP -> PPi + H+ + Phosphoribosyl-ATP  (cytosol)
   Genes: A8L33_RS10180

4. Phosphoribosyl-ATP pyrophosphohydrolase, EC 3.6.1.31
   H2O + Phosphoribosyl-ATP -> PPi + 2 H+ + Phosphoribosyl-AMP  (cytosol)
   Genes: A8L33_RS10175 and A8L33_RS10190

5. 1-(5-phospho-D-ribosyl)-AMP 1,6-hydrolase, EC 3.5.4.19
   H2O + Phosphoribosyl-AMP <-> phosphoribosylformiminoaicar-phosphate  (cytosol)
   Genes: A8L33_RS10175 and A8L33_RS10190

6. N-(5'-Phospho-D-ribosylformimino)-5-amino-1- (5''-phospho-D-ribosyl)-4-imidazolecarboxamide ketol-isomerase, EC 5.3.1.16
   H+ + phosphoribosylformiminoaicar-phosphate <-> phosphoribulosylformimino-AICAR-phosphate  (cytosol)
   Genes: A8L33_RS08600

7. Imidazole-glycerol-3-phosphate synthase, EC 2.4.2.-, 4.1.3.-, 4.3.2.10
   L-Glutamine + phosphoribulosylformimino-AICAR-phosphate -> L-Glutamate + 2 H+ + D-erythro-imidazol-glycerol-phosphate + AICAR  (cytosol)
   Genes: A8L33_RS10185 and A8L33_RS08595

8. D-erythro-1-(Imidazol-4-yl)glycerol 3-phosphate hydro-lyase, EC 4.2.1.19
   D-erythro-imidazol-glycerol-phosphate -> H2O + imidazole acetol-phosphate  (cytosol)
   Genes: A8L33_RS08590

9. L-Histidinol-phosphate phosphohydrolase, EC 3.1.3.15
   H2O + L-histidinol-phosphate -> Phosphate + L-Histidinol  (cytosol)
   Genes: A8L33_RS11690

10. L-Histidinol:NAD+ oxidoreductase, EC 1.1.1.23
   NAD + L-Histidinol <-> NADH + H+ + L-Histidinal  (cytosol)
   Genes: A8L33_RS09245

11. L-Histidinal:NAD+ oxidoreductase, EC 1.1.1.23
   H2O + NAD + L-Histidinal -> NADH + 2 H+ + L-Histidine  (cytosol)
   Genes: A8L33_RS09245

12. Imidazole acetaldehyde:NAD+ oxidoreductase, EC 1.2.1.3
   H2O + NAD + Imidazole acetaldehyde -> NADH + 2 H+ + 4-Imidazoleacetate  (cytosol)
   Genes: A8L33_RS04740 and A8L33_RS03675 and A8L33_RS02910

Genes: A8L33_RS03070, A8L33_RS08585, A8L33_RS10180, A8L33_RS11690, A8L33_RS09245, A8L33_RS10175, A8L33_RS10190, A8L33_RS08600, A8L33_RS10185, A8L33_RS08595, A8L33_RS04740, A8L33_RS03675, A8L33_RS02910, A8L33_RS12990, A8L33_RS08590